One subsystem of KBase model GCF_000940805.1, a genome-scale metabolic model of Gynuella sunshinyii YC6258: 66 reactions and 42 genes.
The model file names no subsystems; reactions are grouped by the subsystem or pathway that their identifiers have in BiGG, VMH, KEGG or MetaCyc, so a group may be only a fragment of its pathway.

reaction | equation | compartment | EC | gene rule | PMID
ATP:CMP phosphotransferase | ATP + CMP + H+ <-> ADP + CDP | cytosol | 2.7.4.14, 2.7.4.25 | YC6258_RS19780 | -
2'-Deoxycytidine diphosphate:oxidized-thioredoxin 2'-oxidoreductase | CDP + trdrd -> H2O + dCDP + trdox | cytosol | 1.17.4.1 | YC6258_RS08730 or YC6258_RS08725 | -
ATP:dCDP phosphotransferase | ATP + dCDP <-> ADP + dCTP | cytosol | 2.7.4.6 | YC6258_RS10830 | -
dCTP:cytidine 5'-phosphotransferase | dCTP + Cytidine <-> CMP + H+ + dCDP | cytosol | 2.7.1.48 | YC6258_RS07880 | -
ATP:dCMP phosphotransferase | ATP + H+ + dCMP <-> ADP + dCDP | cytosol | 2.7.4.14, 2.7.4.25 | YC6258_RS19780 | -
dCTP:uridine 5'-phosphotransferase | Uridine + dCTP <-> H+ + UMP + dCDP | cytosol | 2.7.1.48 | YC6258_RS07880 | -
dATP:uridine 5'-phosphotransferase | dATP + Uridine <-> H+ + UMP + dADP | cytosol | 2.7.1.48 | YC6258_RS07880 | -
UDP-glucose glucophosphohydrolase | H2O + UDP-glucose <-> 2 H+ + Glucose-1-phosphate + UMP | cytosol | 3.6.1.45, 3.6.1.8, 3.6.1.9 | YC6258_RS25585 | -
dTTP:uridine 5'-phosphotransferase | Uridine + TTP <-> H+ + UMP + dTDP | cytosol | 2.7.1.48 | YC6258_RS07880 | -
Uridine 5'-monophosphate phosphohydrolase | H2O + UMP -> Phosphate + Uridine | cytosol | 3.1.3.5 | YC6258_RS25585 and YC6258_RS04890 | -
UTP:uridine 5'-phosphotransferase | UTP + Uridine <-> UDP + H+ + UMP | cytosol | 2.7.1.48 | YC6258_RS07880 | -
dGTP:uridine 5'-phosphotransferase | dGTP + Uridine <-> H+ + UMP + dGDP | cytosol | 2.7.1.48 | YC6258_RS07880 | -
GTP:uridine 5'-phosphotransferase | GTP + Uridine <-> GDP + H+ + UMP | cytosol | 2.7.1.48 | YC6258_RS07880 | -
ATP:uridine 5'-phosphotransferase | ATP + Uridine <-> ADP + H+ + UMP | cytosol | 2.7.1.48 | YC6258_RS07880 | -
dUTP:uridine 5'-phosphotransferase | Uridine + dUTP <-> H+ + UMP + dUDP | cytosol | 2.7.1.48 | YC6258_RS07880 | -
ITP:uridine 5'-phosphotransferase | ITP + Uridine <-> H+ + IDP + UMP | cytosol | 2.7.1.48 | YC6258_RS07880 | -
ITP:cytidine 5'-phosphotransferase | ITP + Cytidine <-> CMP + H+ + IDP | cytosol | 2.7.1.48 | YC6258_RS19780 | -
dUTP:cytidine 5'-phosphotransferase | dUTP + Cytidine <-> CMP + H+ + dUDP | cytosol | 2.7.1.48 | YC6258_RS07880 | -
ATP:dUDP phosphotransferase | ATP + dUDP <-> ADP + dUTP | cytosol | 2.7.4.6 | YC6258_RS10830 | -
dUTP nucleotidohydrolase | H2O + dUTP -> PPi + 2 H+ + dUMP | cytosol | 3.6.1.19, 3.6.1.23 | YC6258_RS04750 | -
ATP:deoxyuridine 5'-phosphotransferase | ATP + Deoxyuridine <-> ADP + H+ + dUMP | cytosol | 2.7.1.21 | YC6258_RS16740 | -
2'-Deoxyuridine 5'-monophosphate phosphohydrolase | H2O + dUMP -> Phosphate + Deoxyuridine | cytosol | 3.1.3.5 | YC6258_RS25585 and YC6258_RS04890 | -
deoxyuridine:orthophosphate 2-deoxy-D-ribosyltransferase | Phosphate + Deoxyuridine <-> Uracil + deoxyribose-1-phosphate | cytosol | 2.4.2.1, 2.4.2.23, 2.4.2.3 | YC6258_RS04370 | -
uracil hydro-lyase (adding D-ribose 5-phosphate;pseudouridine-5'-phosphate-forming) | Uracil + ribose-5-phosphate -> H2O + Pseudouridine 5'-phosphate | cytosol | 3.2.-.-, 4.2.1.70 | (YC6258_RS23565 and YC6258_RS13175) or (YC6258_RS14655 and YC6258_RS20975 and YC6258_RS15030 and YC6258_RS19855 and YC6258_RS24200) | -
UMP:diphosphate phospho-alpha-D-ribosyltransferase | Uracil + PRPP -> PPi + H+ + UMP | cytosol | 2.4.2.9 | YC6258_RS03750 | -
5,6-Dihydrouracil:NADP+ oxidoreductase | NADP + Hydrouracil <-> NADPH + H+ + Uracil | cytosol | 1.3.1.2 | YC6258_RS22550 | -
thymidine:phosphate deoxy-alpha-D-ribosyltransferase | Phosphate + Thymidine <-> Thymine + deoxyribose-1-phosphate | cytosol | 2.4.2.2, 2.4.2.4 | YC6258_RS04360 | -
5,6-Dihydrothymine:NADP+ oxidoreductase | NADP + Dihydrothymine <-> NADPH + H+ + Thymine | cytosol | 1.3.1.2 | YC6258_RS22550 | -
5,10-Methylenetetrahydrofolate:dUMP C-methyltransferase | 5-10-Methylenetetrahydrofolate + dUMP -> dTMP + Dihydrofolate | cytosol | 2.1.1.45 | YC6258_RS21740 | -
Thymidylate 5'-phosphohydrolase | H2O + dTMP -> Phosphate + Thymidine | cytosol | 3.1.3.35, 3.1.3.5 | YC6258_RS25585 and YC6258_RS04890 | -
ATP:thymidine 5'-phosphotransferase | ATP + Thymidine <-> ADP + H+ + dTMP | cytosol | 2.7.1.21 | YC6258_RS16740 | -
ATP:dTMP phosphotransferase | ATP + H+ + dTMP <-> ADP + dTDP | cytosol | 2.7.4.12, 2.7.4.13, 2.7.4.9 | YC6258_RS14710 | -
dTTP:cytidine 5'-phosphotransferase | TTP + Cytidine <-> CMP + H+ + dTDP | cytosol | 2.7.1.48 | YC6258_RS07880 | -
ATP:dTDP phosphotransferase | ATP + dTDP <-> ADP + TTP | cytosol | 2.7.4.6 | YC6258_RS10830 | -
dGTP:cytidine 5'-phosphotransferase | dGTP + Cytidine <-> CMP + H+ + dGDP | cytosol | 2.7.1.48 | YC6258_RS07880 | -
dATP:cytidine 5'-phosphotransferase | dATP + Cytidine <-> CMP + H+ + dADP | cytosol | 2.7.1.48 | YC6258_RS07880 | -
NADPH:oxidized-thioredoxin oxidoreductase | NADPH + H+ + trdox <-> NADP + trdrd | cytosol | 1.6.4.5, 1.8.1.9 | YC6258_RS23080 and YC6258_RS25470 and YC6258_RS10665 | -
2'-Deoxyuridine 5'-triphosphate:oxydized-thioredoxin 2'-oxidoreductase | CTP + trdrd -> H2O + dCTP + trdox | cytosol | 1.17.4.2 | YC6258_RS17930 | -
2'-Deoxyuridine 5'-triphosphate:oxydized-thioredoxin 2'-oxidoreductase | UTP + trdrd -> H2O + dUTP + trdox | cytosol | 1.17.4.2 | YC6258_RS17930 | -
2'-Deoxyuridine 5'-diphosphate:oxidized-thioredoxin 2'-oxidoreductase | UDP + trdrd -> H2O + dUDP + trdox | cytosol | 1.17.4.1 | YC6258_RS08730 or YC6258_RS08725 | -
ATP:CDP phosphotransferase | ATP + CDP <-> ADP + CTP | cytosol | 2.7.4.6 | YC6258_RS10830 | -
UTP:ammonia ligase(ADP-forming) | ATP + NH3 + UTP <-> ADP + Phosphate + CTP + 2 H+ | cytosol | 6.3.4.2 | YC6258_RS11845 and YC6258_RS12260 | -
2'-Deoxycytidine 5'-monophosphate phosphohydrolase | H2O + dCMP -> Phosphate + Deoxycytidine | cytosol | 3.1.3.-, 3.1.3.5 | YC6258_RS25585 and YC6258_RS04890 | -
Deoxycytidine aminohydrolase | H2O + H+ + Deoxycytidine -> NH3 + Deoxyuridine | cytosol | 3.5.4.14, 3.5.4.5 | YC6258_RS04375 | -
Cytosine aminohydrolase | H2O + H+ + Cytosine -> NH3 + Uracil | cytosol | 3.5.4.1 | YC6258_RS13785 | -
dCMP aminohydrolase | H2O + H+ + dCMP -> NH3 + dUMP | cytosol | 3.5.4.12 | YC6258_RS22905 | -
Orotidine-5'-phosphate:diphosphate phospho-alpha-D-ribosyl-transferase | PRPP + Orotate -> PPi + H+ + Orotidylic acid | cytosol | 2.4.2.10 | YC6258_RS04725 | -
orotidine-5'-phosphate carboxy-lyase (UMP-forming) | H+ + Orotidylic acid -> CO2 + UMP | cytosol | 4.1.1.23 | YC6258_RS06760 | -
(S)-Dihydroorotate amidohydrolase | H2O + S-Dihydroorotate <-> H+ + N-Carbamoyl-L-aspartate | cytosol | 3.5.2.3 | YC6258_RS18955 | -
2',3'-Cyclic CMP 3'-nucleotidohydrolase | H2O + 2',3'-Cyclic CMP -> H+ + 3'-CMP | cytosol | 3.1.4.16 | YC6258_RS07435 | -
Cytidine-5'-monophosphate phosphohydrolase | H2O + CMP -> Phosphate + Cytidine | cytosol | 3.1.3.5, 3.1.3.91 | YC6258_RS25585 and YC6258_RS04890 | -
GTP:cytidine 5'-phosphotransferase | GTP + Cytidine <-> GDP + CMP + H+ | cytosol | 2.7.1.-, 2.7.1.48 | YC6258_RS07880 | -
ATP:cytidine 5'-phosphotransferase | ATP + Cytidine <-> ADP + CMP + H+ | cytosol | 2.7.1.-, 2.7.1.213, 2.7.1.48 | YC6258_RS07880 | -
UTP:cytidine 5'-phosphotransferase | UTP + Cytidine <-> UDP + CMP + H+ | cytosol | 2.7.1.48 | YC6258_RS07880 | -
Cytidine aminohydrolase | H2O + H+ + Cytidine -> NH3 + Uridine | cytosol | 3.5.4.5 | YC6258_RS04375 | -
2',3'-Cyclic UMP 3'-nucleotidohydrolase | H2O + 2',3'-Cyclic UMP -> H+ + 3'-UMP | cytosol | 3.1.4.16 | YC6258_RS07435 | -
5-Methylcytosine aminohydrolase | H2O + H+ + 5-Methylcytosine -> NH3 + Thymine | cytosol | 3.5.4.1 | YC6258_RS13785 | -
P1,P4-bis(5'-uridyl)-tetraphosphate uridylohydrolase | H2O + UppppU -> UTP + H+ + UMP | cytosol | 3.6.1.17 | YC6258_RS04655 | -
UTP:L-glutamine amido-ligase (ADP-forming) | H2O + ATP + L-Glutamine + UTP -> ADP + Phosphate + L-Glutamate + CTP + 2 H+ | cytosol | 6.3.4.2 | YC6258_RS11845 and YC6258_RS12260 | -
ATP:UDP phosphotransferase | ATP + UDP <-> ADP + UTP | cytosol | 2.7.4.6 | YC6258_RS10830 | -
hydrogen-carbonate:L-glutamine amido-ligase (ADP-forming, carbamate-phosphorylating) | H2O + 2 ATP + L-Glutamine + H2CO3 -> 2 ADP + Phosphate + L-Glutamate + 2 H+ + Carbamoylphosphate | cytosol | 6.3.5.5 | YC6258_RS01275 and YC6258_RS01270 | -
Carbamoyl-phosphate:L-aspartate carbamoyltransferase | L-Aspartate + Carbamoylphosphate -> Phosphate + H+ + N-Carbamoyl-L-aspartate | cytosol | 2.1.3.2 | YC6258_RS14475 or YC6258_RS14470 | -
5,6-Dihydrouracil amidohydrolase | H2O + Hydrouracil -> H+ + 3-Ureidopropanoate | cytosol | 3.5.2.2 | YC6258_RS23735 | -
N-Carbamoyl-beta-alanine amidohydrolase | H2O + 2 H+ + 3-Ureidopropanoate -> CO2 + NH3 + beta-Alanine | cytosol | 3.5.1.6 | YC6258_RS23740 | -
5,6-Dihydrothymine amidohydrolase | H2O + Dihydrothymine -> H+ + 3-Ureidoisobutyrate | cytosol | 3.5.2.2 | YC6258_RS23735 | -
3-Ureidoisobutyrate amidohydrolase | H2O + 2 H+ + 3-Ureidoisobutyrate -> CO2 + NH3 + 3-Aminoisobutanoate | cytosol | 3.5.1.6 | YC6258_RS23740 | -

Genes: YC6258_RS19780, YC6258_RS10830, YC6258_RS23740, YC6258_RS07880, YC6258_RS25585, YC6258_RS04890, YC6258_RS17930, YC6258_RS06760, YC6258_RS13785, YC6258_RS22905, YC6258_RS04725, YC6258_RS18955, YC6258_RS07435, YC6258_RS04360, YC6258_RS16740, YC6258_RS23565, YC6258_RS13175, YC6258_RS14655, YC6258_RS20975, YC6258_RS15030, YC6258_RS19855, YC6258_RS24200, YC6258_RS03750, YC6258_RS11845, YC6258_RS12260, YC6258_RS14475, YC6258_RS14470, YC6258_RS04655, YC6258_RS01275, YC6258_RS01270, YC6258_RS04375, YC6258_RS23735, YC6258_RS22550, YC6258_RS08730, YC6258_RS08725, YC6258_RS04370, YC6258_RS04750, YC6258_RS14710, YC6258_RS23080, YC6258_RS25470, YC6258_RS10665, YC6258_RS21740

Subsystem: Pyrimidine metabolism